Ubiquinone and other terpenoid-quinone biosynthesis in Streptococcus pneumoniae GA11426
Subsystem of AGORA2 Streptococcus pneumoniae GA11426, a genome-scale metabolic model of Streptococcus pneumoniae GA11426, version 2.01. It holds 18 reactions and 1 gene.

1. Chorismate pyruvate lyase (CHRPL), EC 4.1.3.40
   chorismate -> 4-hydroxybenzoate + Pyruvate  (cytosol)

2. Hydroxybenzoate octaprenyltransferase (HBZOPT), EC 2.5.1.39
   4-hydroxybenzoate + all-trans-Octaprenyl diphosphate -> 3-Octaprenyl-4-hydroxybenzoate + Diphosphate  (cytosol)

3. Octaprenyl-hydroxybenzoate decarboxylase (OPHBDC), EC 4.1.1.-
   3-Octaprenyl-4-hydroxybenzoate + proton -> 2-Octaprenylphenol + Carbon dioxide  (cytosol)

4. 2-Octaprenylphenol hydroxylase (anaerobic) (OPHHX3)
   2-Octaprenylphenol + 2 ATP + 3 Water + Nicotinamide adenine dinucleotide -> 2-Octaprenyl-6-hydroxyphenol + 2 ADP + 3 proton + Nicotinamide adenine dinucleotide - reduced + 2 hydrogenphosphate  (cytosol)

5. 2-octaprenyl-6-hydroxyphenol methylase (OHPHM), EC 2.1.1.222, 2.1.1.64
   2-Octaprenyl-6-hydroxyphenol + S-Adenosyl-L-methionine -> 2-Octaprenyl-6-methoxyphenol + S-Adenosyl-L-homocysteine + proton  (cytosol)

6. 2-octaprenyl-6-methoxyphenol hydroxylase (anaerobic) (OMPHHX3), EC 1.14.13.-
   2-Octaprenyl-6-methoxyphenol + 2 ATP + 3 Water + Nicotinamide adenine dinucleotide -> 2-Octaprenyl-6-methoxy-1,4-benzoquinol + 2 ADP + 3 proton + Nicotinamide adenine dinucleotide - reduced + 2 hydrogenphosphate  (cytosol)

7. 2-Octaprenyl-6-methoxy-benzoquinol methylase (OMBZLM), EC 2.1.1.201
   2-Octaprenyl-6-methoxy-1,4-benzoquinol + S-Adenosyl-L-methionine -> 2-Octaprenyl-3-methyl-6-methoxy- 1,4-benzoquinol + S-Adenosyl-L-homocysteine + proton  (cytosol)

8. 2-Octaprenyl-3-methyl-6-methoxy-1,4-benzoquinol hydroxylase (anaerobic) (OMMBLHX3), EC 1.14.13.-
   2-Octaprenyl-3-methyl-6-methoxy- 1,4-benzoquinol + 2 ATP + 3 Water + Nicotinamide adenine dinucleotide -> 2-Octaprenyl-3-methyl-5-hydroxy-6-methoxy-1,4-benzoquinol + 2 ADP + 3 proton + Nicotinamide adenine dinucleotide - reduced + 2 hydrogenphosphate  (cytosol)

9. 3-Dimethylubiquinonol 3-methyltransferase (DMQMT), EC 2.1.1.64
   2-Octaprenyl-3-methyl-5-hydroxy-6-methoxy-1,4-benzoquinol + S-Adenosyl-L-methionine -> S-Adenosyl-L-homocysteine + proton + Ubiquinol-8  (cytosol)

10. S-adenosylmethione:2-demthylmenaquinone methyltransferase (menaquinone 7), reversed (AMMQT7rev), EC 2.1.1.163
   S-Adenosyl-L-homocysteine + proton + Menaquinone 7 -> 2-Demethylmenaquinone 7 + S-Adenosyl-L-methionine  (cytosol)

11. 1,4-dihydroxy-2-naphthoate polyprenyltransferase (DHNAOT7), EC 2.5.1.74
   2-Demethylmenaquinone 7 + Carbon dioxide + Nicotinamide adenine dinucleotide - reduced + Diphosphate -> 1,4-Dihydroxy-2-naphthoate + all-trans-Heptaprenyl diphosphate + Nicotinamide adenine dinucleotide  (cytosol)

12. 1,4-dihydroxy-2-naphthoate octaprenyltransferase (DHNAOT4), EC 2.5.1.74
   1,4-Dihydroxy-2-naphthoate + proton + all-trans-Octaprenyl diphosphate -> 2-Demethylmenaquinol 8 + Carbon dioxide + Diphosphate  (cytosol)

13. S-adenosylmethione:2-demthylmenaquinone methyltransferase (menaquinone 8) (AMMQT8r)
   2-Demethylmenaquinone 8 + S-Adenosyl-L-methionine <-> S-Adenosyl-L-homocysteine + proton + Menaquinone 8  (cytosol)
   Genes: 760764.3.1040.peg

14. 2 succinyl 6 hydroxy 2 4 cyclohexadiene 1 carboxylate synthase (2S6HCC), EC 4.2.99.20, 2.2.1.9
   2-Oxoglutarate + proton + Isochorismate <-> 2-Succinyl-6-hydroxy-2,4-cyclohexadiene-1-carboxylate + Carbon dioxide + Pyruvate  (cytosol)

15. O-succinylbenzoate-CoA synthase (SUCBZS), EC 4.2.1.-
   2-Succinyl-6-hydroxy-2,4-cyclohexadiene-1-carboxylate -> Water + o-Succinylbenzoate  (cytosol)

16. o-succinylbenzoate-CoA ligase (SUCBZL), EC 6.2.1.26
   ATP + Coenzyme A + o-Succinylbenzoate -> AMP + Diphosphate + O-Succinylbenzoyl-CoA  (cytosol)

17. naphthoate synthase (NPHS), EC 4.1.3.36
   O-Succinylbenzoyl-CoA -> Coenzyme A + 1,4-Dihydroxy-2-naphthoate  (cytosol)

18. isochorismate synthase (ICHORS), EC 5.4.99.6
   chorismate <-> Isochorismate  (cytosol)